A KEGG organism pathway
Organism: Thiobacillus sedimenti (Prokaryotes > Bacteria > Betaproteobacteria > Thiobacillus)
Projected from a reference pathway through KEGG orthologs, so not all of it need apply to this organism.
Only part of this genome's gene assignments is listed here. (part 1 of 2)

Reaction sequence 1 (genes listed for only part of it)
1) L-Glutamate <=> L-Glutamyl-tRNA(Glu). tRNA(Glu) + L-Glutamate + ATP <=> L-Glutamyl-tRNA(Glu) + Diphosphate + AMP (R05578, EC 6.1.1.17). Catalysed by glutamyl-tRNA synthetase: gltX (VA613_08805).
2) L-Glutamyl-tRNA(Glu) <=> (S)-4-Amino-5-oxopentanoate. L-Glutamyl-tRNA(Glu) + NADPH + H+ <=> (S)-4-Amino-5-oxopentanoate + tRNA(Glu) + NADP+ (R04109, EC 1.2.1.70). Catalysed by glutamyl-tRNA reductase: hemA (VA613_13295).
3) (S)-4-Amino-5-oxopentanoate <=> 5-Aminolevulinate. 5-Aminolevulinate <=> (S)-4-Amino-5-oxopentanoate (R02272, EC 5.4.3.8). Catalysed by glutamate-1-semialdehyde 2,1-aminomutase: hemL (VA613_13615).
4) 5-Aminolevulinate <=> Porphobilinogen. 2 5-Aminolevulinate <=> Porphobilinogen + 2 H2O (R00036, EC 4.2.1.24). Catalysed by porphobilinogen synthase: hemB (VA613_01125).
5) Porphobilinogen <=> Hydroxymethylbilane. 4 Porphobilinogen + H2O <=> Hydroxymethylbilane + 4 Ammonia (R00084, EC 2.5.1.61). Catalysed by hydroxymethylbilane synthase: hemC (VA613_13680).
6) Hydroxymethylbilane <=> Uroporphyrinogen III. Reaction R03165.
7) Uroporphyrinogen III <=> Coproporphyrinogen III. Uroporphyrinogen III <=> Coproporphyrinogen III + 4 CO2 (R03197, EC 4.1.1.37). Catalysed by uroporphyrinogen decarboxylase: hemE (VA613_14590).
8) Coproporphyrinogen III <=> Protoporphyrinogen IX. Coproporphyrinogen III + Oxygen <=> Protoporphyrinogen IX + 2 CO2 + 2 H2O (R03220, EC 1.3.3.3). Catalysed by coproporphyrinogen III oxidase: hemF (VA613_13110). Alternatively: Coproporphyrinogen III + 2 S-Adenosyl-L-methionine <=> Protoporphyrinogen IX + 2 CO2 + 2 L-Methionine + 2 5'-Deoxyadenosine (R06895, EC 1.3.98.3). Catalysed by oxygen-independent coproporphyrinogen III oxidase: hemN (VA613_03515).
9) Protoporphyrinogen IX => Protoporphyrin. Reaction R03222 or R09489 or R12605.
10) Protoporphyrin <=> Heme. Protoporphyrin + Fe2+ <=> Heme + 2 H+ (R00310, EC 4.98.1.1). Catalysed by protoporphyrin/coproporphyrin ferrochelatase: hemH (VA613_11150).

Reaction sequence 2 (genes listed for only part of it)
1) Pyruvate <=> (S)-2-Acetolactate. (S)-2-Acetolactate + CO2 <=> 2 Pyruvate (R00226, EC 2.2.1.6). Catalysed by acetolactate synthase I/III small subunit: ilvN (VA613_10940).
2) (S)-2-Acetolactate <=> 3-Hydroxy-3-methyl-2-oxobutanoic acid (R05071, EC 1.1.1.86). Catalysed by ketol-acid reductoisomerase: ilvC (VA613_10935).
3) 3-Hydroxy-3-methyl-2-oxobutanoic acid <=> (R)-2,3-Dihydroxy-3-methylbutanoate. (R)-2,3-Dihydroxy-3-methylbutanoate + NADP+ <=> 3-Hydroxy-3-methyl-2-oxobutanoic acid + NADPH + H+ (R04440, EC 1.1.1.86). Catalysed by ketol-acid reductoisomerase: ilvC.
- Alternative to steps 2-3: (S)-2-Acetolactate => (R)-2,3-Dihydroxy-3-methylbutanoate. (R)-2,3-Dihydroxy-3-methylbutanoate + NADP+ <=> (S)-2-Acetolactate + NADPH + H+ (R04439, EC 1.1.1.86). Catalysed by ketol-acid reductoisomerase: ilvC.
4) (R)-2,3-Dihydroxy-3-methylbutanoate <=> 3-Methyl-2-oxobutanoic acid. (R)-2,3-Dihydroxy-3-methylbutanoate <=> 3-Methyl-2-oxobutanoic acid + H2O (R04441, EC 4.2.1.9). Catalysed by dihydroxy-acid dehydratase: ilvD (VA613_14505).
5) 3-Methyl-2-oxobutanoic acid <=> L-Valine. Reaction R01214.
6) New starting compound: 2-Oxobutanoate <=> (S)-2-Aceto-2-hydroxybutanoate. Pyruvate + 2-Oxobutanoate <=> (S)-2-Aceto-2-hydroxybutanoate + CO2 (R08648, EC 2.2.1.6). Catalysed by acetolactate synthase I/III small subunit: ilvN.
7) (S)-2-Aceto-2-hydroxybutanoate <=> (R)-3-Hydroxy-3-methyl-2-oxopentanoate (R05069, EC 1.1.1.86). Catalysed by ketol-acid reductoisomerase: ilvC.
8) (R)-3-Hydroxy-3-methyl-2-oxopentanoate <=> (R)-2,3-Dihydroxy-3-methylpentanoate. (R)-2,3-Dihydroxy-3-methylpentanoate + NADP+ <=> (R)-3-Hydroxy-3-methyl-2-oxopentanoate + NADPH + H+ (R05068, EC 1.1.1.86). Catalysed by ketol-acid reductoisomerase: ilvC.
9) (R)-2,3-Dihydroxy-3-methylpentanoate <=> (S)-3-Methyl-2-oxopentanoic acid. (R)-2,3-Dihydroxy-3-methylpentanoate <=> (S)-3-Methyl-2-oxopentanoic acid + H2O (R05070, EC 4.2.1.9). Catalysed by dihydroxy-acid dehydratase: ilvD.
10) (S)-3-Methyl-2-oxopentanoic acid <=> L-Isoleucine. Reaction R02199.

Reaction sequence 3 (genes listed for only part of it)
1) 5-Phospho-alpha-D-ribose 1-diphosphate <=> 1-(5-Phospho-D-ribosyl)-ATP. 1-(5-Phospho-D-ribosyl)-ATP + Diphosphate <=> ATP + 5-Phospho-alpha-D-ribose 1-diphosphate (R01071, EC 2.4.2.17). Catalysed by ATP phosphoribosyltransferase: hisG (VA613_10420).
2) 1-(5-Phospho-D-ribosyl)-ATP <=> Phosphoribosyl-AMP. Reaction R04035.
3) Phosphoribosyl-AMP <=> 5-(5-Phospho-D-ribosylaminoformimino)-1-(5-phosphoribosyl)-imidazole-4-carboxamide. Phosphoribosyl-AMP + H2O <=> 5-(5-Phospho-D-ribosylaminoformimino)-1-(5-phosphoribosyl)-imidazole-4-carboxamide (R04037, EC 3.5.4.19). Catalysed by phosphoribosyl-AMP cyclohydrolase: hisI (VA613_08635).
4) 5-(5-Phospho-D-ribosylaminoformimino)-1-(5-phosphoribosyl)-imidazole-4-carboxamide <=> N-(5'-Phospho-D-1'-ribulosylformimino)-5-amino-1-(5''-phospho-D-ribosyl)-4-imidazolecarboxamide (R04640, EC 5.3.1.16). Catalysed by phosphoribosylformimino-5-aminoimidazole carboxamide ribotide isomerase: hisA (VA613_08645).
5) N-(5'-Phospho-D-1'-ribulosylformimino)-5-amino-1-(5''-phospho-D-ribosyl)-4-imidazolecarboxamide <=> D-erythro-1-(Imidazol-4-yl)glycerol 3-phosphate. N-(5'-Phospho-D-1'-ribulosylformimino)-5-amino-1-(5''-phospho-D-ribosyl)-4-imidazolecarboxamide + L-Glutamine <=> D-erythro-1-(Imidazol-4-yl)glycerol 3-phosphate + 1-(5'-Phosphoribosyl)-5-amino-4-imidazolecarboxamide + L-Glutamate (R04558, EC 4.3.2.10). Catalysed by imidazole glycerol-phosphate synthase subunit HisF: hisF (VA613_08640); imidazole glycerol-phosphate synthase subunit HisH: hisH (VA613_08650).
6) D-erythro-1-(Imidazol-4-yl)glycerol 3-phosphate <=> 3-(Imidazol-4-yl)-2-oxopropyl phosphate. D-erythro-1-(Imidazol-4-yl)glycerol 3-phosphate <=> 3-(Imidazol-4-yl)-2-oxopropyl phosphate + H2O (R03457, EC 4.2.1.19). Catalysed by imidazoleglycerol-phosphate dehydratase: hisB (VA613_08655).
7) 3-(Imidazol-4-yl)-2-oxopropyl phosphate <=> L-Histidinol phosphate. L-Histidinol phosphate + 2-Oxoglutarate <=> 3-(Imidazol-4-yl)-2-oxopropyl phosphate + L-Glutamate (R03243, EC 2.6.1.9). Catalysed by histidinol-phosphate aminotransferase: hisC (VA613_04825), hisC (VA613_08660).
8) L-Histidinol phosphate <=> L-Histidinol. Reaction R03013.
9) L-Histidinol <=> L-Histidinal. L-Histidinol + NAD+ <=> L-Histidinal + NADH + H+ (R03012, EC 1.1.1.23). Catalysed by histidinol dehydrogenase: hisD (VA613_08665).
10) L-Histidinal <=> L-Histidine. L-Histidinal + H2O + NAD+ <=> L-Histidine + NADH + H+ (R01163, EC 1.1.1.23). Catalysed by histidinol dehydrogenase: hisD.

Reaction sequence 4 (genes listed for only part of it)
1) Phosphoenolpyruvate + D-Erythrose 4-phosphate <=> 2-Dehydro-3-deoxy-D-arabino-heptonate 7-phosphate. Reaction R01826.
2) 2-Dehydro-3-deoxy-D-arabino-heptonate 7-phosphate <=> 3-Dehydroquinate. 2-Dehydro-3-deoxy-D-arabino-heptonate 7-phosphate <=> 3-Dehydroquinate + Orthophosphate (R03083, EC 4.2.3.4). Catalysed by 3-dehydroquinate synthase: aroB (VA613_01890).
3) 3-Dehydroquinate <=> 3-Dehydroshikimate. 3-Dehydroquinate <=> 3-Dehydroshikimate + H2O (R03084, EC 4.2.1.10). Catalysed by 3-dehydroquinate dehydratase II: aroQ (VA613_01095).
4) 3-Dehydroshikimate <=> Shikimate. Shikimate + NADP+ <=> 3-Dehydroshikimate + NADPH + H+ (R02413, EC 1.1.1.25). Catalysed by shikimate dehydrogenase: aroE (VA613_13360).
5) Shikimate <=> Shikimate 3-phosphate. Reaction R02412.
6) Shikimate 3-phosphate <=> 5-O-(1-Carboxyvinyl)-3-phosphoshikimate. Phosphoenolpyruvate + Shikimate 3-phosphate <=> Orthophosphate + 5-O-(1-Carboxyvinyl)-3-phosphoshikimate (R03460, EC 2.5.1.19). Catalysed by 3-phosphoshikimate 1-carboxyvinyltransferase: aroA (VA613_04835).
7) 5-O-(1-Carboxyvinyl)-3-phosphoshikimate <=> Chorismate. 5-O-(1-Carboxyvinyl)-3-phosphoshikimate <=> Chorismate + Orthophosphate (R01714, EC 4.2.3.5). Catalysed by chorismate synthase: aroC (VA613_03655).

Reaction sequence 5 (genes listed for only part of it)
1) Chorismate <=> Anthranilate. Chorismate + Ammonia <=> Anthranilate + Pyruvate + H2O (R00985, EC 4.1.3.27). Catalysed by anthranilate synthase component I: trpE (VA613_12175). Alternatively: Chorismate + L-Glutamine <=> Anthranilate + Pyruvate + L-Glutamate (R00986, EC 4.1.3.27). Catalysed by anthranilate synthase component I: trpE.
2) Anthranilate <=> N-(5-Phospho-D-ribosyl)anthranilate. Reaction R01073.
3) N-(5-Phospho-D-ribosyl)anthranilate <=> 1-(2-Carboxyphenylamino)-1-deoxy-D-ribulose 5-phosphate. Reaction R03509.
4) 1-(2-Carboxyphenylamino)-1-deoxy-D-ribulose 5-phosphate <=> Indoleglycerol phosphate. 1-(2-Carboxyphenylamino)-1-deoxy-D-ribulose 5-phosphate <=> Indoleglycerol phosphate + CO2 + H2O (R03508, EC 4.1.1.48). Catalysed by indole-3-glycerol phosphate synthase: trpC (VA613_12120).
5) Indoleglycerol phosphate <=> L-Tryptophan. L-Serine + Indoleglycerol phosphate <=> L-Tryptophan + D-Glyceraldehyde 3-phosphate + H2O (R02722, EC 4.2.1.20). Catalysed by tryptophan synthase alpha chain: trpA (VA613_10535).

Reaction sequence 6
1) D-Glucose 1-phosphate <=> dTDP-glucose. dTTP + D-Glucose 1-phosphate <=> Diphosphate + dTDP-glucose (R02328, EC 2.7.7.24). Catalysed by glucose-1-phosphate thymidylyltransferase: rfbA (VA613_09905).
2) dTDP-glucose <=> dTDP-4-oxo-6-deoxy-D-glucose. dTDP-glucose <=> dTDP-4-oxo-6-deoxy-D-glucose + H2O (R06513, EC 4.2.1.46). Catalysed by dTDP-glucose 4,6-dehydratase: rfbB (VA613_09915).
3) dTDP-4-oxo-6-deoxy-D-glucose <=> dTDP-4-dehydro-beta-L-rhamnose (R06514, EC 5.1.3.13). Catalysed by dTDP-4-dehydrorhamnose 3,5-epimerase: rfbC (VA613_09900).
4) dTDP-4-dehydro-beta-L-rhamnose <=> dTDP-L-rhamnose. dTDP-L-rhamnose + NADP+ <=> dTDP-4-dehydro-beta-L-rhamnose + NADPH + H+ (R02777, EC 1.1.1.133). Catalysed by dTDP-4-dehydrorhamnose reductase: rfbD (VA613_09895).

Reaction sequence 7 (genes listed for only part of it)
1) 3-Methyl-2-oxobutanoic acid + Acetyl-CoA <=> alpha-Isopropylmalate. Reaction R01213.
2) alpha-Isopropylmalate <=> (2R,3S)-3-Isopropylmalate. alpha-Isopropylmalate <=> 2-Isopropylmaleate + H2O (R03968, EC 4.2.1.33). Catalysed by 3-isopropylmalate/(R)-2-methylmalate dehydratase large subunit: leuC (VA613_10585); 3-isopropylmalate/(R)-2-methylmalate dehydratase small subunit: leuD (VA613_10575). Then: (2R,3S)-3-Isopropylmalate <=> 2-Isopropylmaleate + H2O (R04001, EC 4.2.1.33). Catalysed by 3-isopropylmalate/(R)-2-methylmalate dehydratase large subunit: leuC; 3-isopropylmalate/(R)-2-methylmalate dehydratase small subunit: leuD.
3) (2R,3S)-3-Isopropylmalate => 4-Methyl-2-oxopentanoate. (2R,3S)-3-Isopropylmalate + NAD+ <=> (2S)-2-Isopropyl-3-oxosuccinate + NADH + H+ (R04426, EC 1.1.1.85). Catalysed by 3-isopropylmalate dehydrogenase: leuB (VA613_10570). Then: 4-Methyl-2-oxopentanoate + CO2 <=> (2S)-2-Isopropyl-3-oxosuccinate (R01652). Non-enzymatic.

Reaction sequence 8 (genes listed for only part of it)
1) D-Glyceraldehyde 3-phosphate + Pyruvate <=> 1-Deoxy-D-xylulose 5-phosphate. Pyruvate + D-Glyceraldehyde 3-phosphate <=> 1-Deoxy-D-xylulose 5-phosphate + CO2 (R05636, EC 2.2.1.7). Catalysed by 1-deoxy-D-xylulose-5-phosphate synthase: dxs (VA613_04560).
2) 1-Deoxy-D-xylulose 5-phosphate <=> 2-C-Methyl-D-erythritol 4-phosphate. 2-C-Methyl-D-erythritol 4-phosphate + NADP+ <=> 1-Deoxy-D-xylulose 5-phosphate + NADPH + H+ (R05688, EC 1.1.1.267). Catalysed by 1-deoxy-D-xylulose-5-phosphate reductoisomerase: ispC (VA613_04150).
3) 2-C-Methyl-D-erythritol 4-phosphate <=> 4-(Cytidine 5'-diphospho)-2-C-methyl-D-erythritol. 2-C-Methyl-D-erythritol 4-phosphate + CTP <=> 4-(Cytidine 5'-diphospho)-2-C-methyl-D-erythritol + Diphosphate (R05633, EC 2.7.7.60). Catalysed by 2-C-methyl-D-erythritol 4-phosphate cytidylyltransferase: ispD (VA613_08265).
4) 4-(Cytidine 5'-diphospho)-2-C-methyl-D-erythritol <=> 2-Phospho-4-(cytidine 5'-diphospho)-2-C-methyl-D-erythritol. 4-(Cytidine 5'-diphospho)-2-C-methyl-D-erythritol + ATP <=> 2-Phospho-4-(cytidine 5'-diphospho)-2-C-methyl-D-erythritol + ADP (R05634, EC 2.7.1.148). Catalysed by 4-diphosphocytidyl-2-C-methyl-D-erythritol kinase: ispE (VA613_02210).
5) 2-Phospho-4-(cytidine 5'-diphospho)-2-C-methyl-D-erythritol <=> 2-C-Methyl-D-erythritol 2,4-cyclodiphosphate. 2-Phospho-4-(cytidine 5'-diphospho)-2-C-methyl-D-erythritol <=> 2-C-Methyl-D-erythritol 2,4-cyclodiphosphate + CMP (R05637, EC 4.6.1.12). Catalysed by 2-C-methyl-D-erythritol 2,4-cyclodiphosphate synthase: ispF (VA613_08260).
6) 2-C-Methyl-D-erythritol 2,4-cyclodiphosphate <=> 1-Hydroxy-2-methyl-2-butenyl 4-diphosphate. 2-C-Methyl-D-erythritol 2,4-cyclodiphosphate + 2 Reduced ferredoxin <=> 1-Hydroxy-2-methyl-2-butenyl 4-diphosphate + H2O + 2 Oxidized ferredoxin (R08689, EC 1.17.7.1). Catalysed by (E)-4-hydroxy-3-methylbut-2-enyl-diphosphate synthase: ispG (VA613_03300). Alternatively: 1-Hydroxy-2-methyl-2-butenyl 4-diphosphate + H2O + Oxidized flavodoxin <=> 2-C-Methyl-D-erythritol 2,4-cyclodiphosphate + Reduced flavodoxin (R10859, EC 1.17.7.3). Catalysed by (E)-4-hydroxy-3-methylbut-2-enyl-diphosphate synthase: ispG.
7) 1-Hydroxy-2-methyl-2-butenyl 4-diphosphate <=> Isopentenyl diphosphate. 1-Hydroxy-2-methyl-2-butenyl 4-diphosphate + 2 Reduced ferredoxin + 2 H+ <=> Isopentenyl diphosphate + 2 Oxidized ferredoxin + H2O (R05884, EC 1.17.7.4). Catalysed by 4-hydroxy-3-methylbut-2-en-1-yl diphosphate reductase: ispH (VA613_10245).
8) Isopentenyl diphosphate <=> Dimethylallyl diphosphate. Reaction R01123.

Reaction sequence 9 (genes listed for only part of it)
1) L-Glutamyl-tRNA(Glu) <=> (S)-4-Amino-5-oxopentanoate. Reaction R04109 (hemA), as in step 2 of reaction sequence 1.
2) (S)-4-Amino-5-oxopentanoate <=> 5-Aminolevulinate. Reaction R02272 (hemL), as in step 3 of reaction sequence 1.
3) 5-Aminolevulinate <=> Porphobilinogen. Reaction R00036 (hemB), as in step 4 of reaction sequence 1.
4) Porphobilinogen <=> Hydroxymethylbilane. Reaction R00084 (hemC), as in step 5 of reaction sequence 1.
5) Hydroxymethylbilane <=> Uroporphyrinogen III. Reaction R03165.
6) Uroporphyrinogen III <=> Precorrin 2. 2 S-Adenosyl-L-methionine + Uroporphyrinogen III <=> 2 S-Adenosyl-L-homocysteine + Precorrin 2 (R03194, EC 2.1.1.107). Catalysed by uroporphyrin-III C-methyltransferase / precorrin-2 dehydrogenase / sirohydrochlorin ferrochelatase: cysG (VA613_13190).
7) Precorrin 2 <=> Sirohydrochlorin. Precorrin 2 + NAD+ <=> Sirohydrochlorin + NADH + H+ (R03947, EC 1.3.1.76). Catalysed by uroporphyrin-III C-methyltransferase / precorrin-2 dehydrogenase / sirohydrochlorin ferrochelatase: cysG.
8) Sirohydrochlorin <=> Siroheme. Siroheme + 2 H+ <=> Fe2+ + Sirohydrochlorin (R02864, EC 4.99.1.4). Catalysed by uroporphyrin-III C-methyltransferase / precorrin-2 dehydrogenase / sirohydrochlorin ferrochelatase: cysG.

Reaction sequence 10 (genes listed for only part of it)
1) L-Aspartate <=> 4-Phospho-L-aspartate. Reaction R00480.
2) 4-Phospho-L-aspartate <=> L-Aspartate 4-semialdehyde. L-Aspartate 4-semialdehyde + Orthophosphate + NADP+ <=> 4-Phospho-L-aspartate + NADPH + H+ (R02291, EC 1.2.1.11). Catalysed by aspartate-semialdehyde dehydrogenase: asd (VA613_10565).
3) L-Aspartate 4-semialdehyde <=> (2S,4S)-4-Hydroxy-2,3,4,5-tetrahydrodipicolinate. L-Aspartate 4-semialdehyde + Pyruvate <=> (2S,4S)-4-Hydroxy-2,3,4,5-tetrahydrodipicolinate + H2O (R10147, EC 4.3.3.7). Catalysed by 4-hydroxy-tetrahydrodipicolinate synthase: dapA (VA613_07845).
4) (2S,4S)-4-Hydroxy-2,3,4,5-tetrahydrodipicolinate <=> 2,3,4,5-Tetrahydrodipicolinate. 2,3,4,5-Tetrahydrodipicolinate + NAD+ + H2O <=> (2S,4S)-4-Hydroxy-2,3,4,5-tetrahydrodipicolinate + NADH + H+ (R04198, EC 1.17.1.8). Catalysed by 4-hydroxy-tetrahydrodipicolinate reductase: dapB (VA613_07730). Alternatively: 2,3,4,5-Tetrahydrodipicolinate + NADP+ + H2O <=> (2S,4S)-4-Hydroxy-2,3,4,5-tetrahydrodipicolinate + NADPH + H+ (R04199, EC 1.17.1.8). Catalysed by 4-hydroxy-tetrahydrodipicolinate reductase: dapB.
5) 2,3,4,5-Tetrahydrodipicolinate <=> LL-2,6-Diaminoheptanedioate. Reaction R07613.
6) LL-2,6-Diaminoheptanedioate <=> meso-2,6-Diaminoheptanedioate (R02735, EC 5.1.1.7). Catalysed by diaminopimelate epimerase: dapF (VA613_13465).
7) meso-2,6-Diaminoheptanedioate <=> L-Lysine. meso-2,6-Diaminoheptanedioate <=> L-Lysine + CO2 (R00451, EC 4.1.1.20). Catalysed by diaminopimelate decarboxylase: lysA (VA613_01385).

Reaction sequence 11 (genes listed for only part of it)
1) Ammonia <=> L-Glutamine. ATP + L-Glutamate + Ammonia <=> ADP + Orthophosphate + L-Glutamine (R00253, EC 6.3.1.2). Catalysed by glutamine synthetase: glnA (VA613_13350).
2) L-Glutamine <=> Carbamoyl phosphate. 2 ATP + L-Glutamine + HCO3- + H2O <=> 2 ADP + Orthophosphate + L-Glutamate + Carbamoyl phosphate (R00575, EC 6.3.5.5). Catalysed by carbamoyl-phosphate synthase large subunit: carB (VA613_07715); carbamoyl-phosphate synthase small subunit: carA (VA613_07720).
3) Carbamoyl phosphate <=> L-Citrulline. Carbamoyl phosphate + L-Ornithine <=> Orthophosphate + L-Citrulline (R01398, EC 2.1.3.3). Catalysed by ornithine carbamoyltransferase: argF (VA613_10195).
4) L-Citrulline <=> N-(L-Arginino)succinate. Reaction R01954.
5) N-(L-Arginino)succinate <=> L-Arginine. N-(L-Arginino)succinate <=> Fumarate + L-Arginine (R01086, EC 4.3.2.1). Catalysed by argininosuccinate lyase: argH (VA613_01400).
6) L-Arginine <=> CO2 + Ammonia. Reaction R13308.

Reaction sequence 12 (genes listed for only part of it)
1) L-Valine <=> 3-Methyl-2-oxobutanoic acid. Reaction R01214.
2) 3-Methyl-2-oxobutanoic acid <=> 2-Dehydropantoate. 5,10-Methylenetetrahydrofolate + 3-Methyl-2-oxobutanoic acid + H2O <=> Tetrahydrofolate + 2-Dehydropantoate (R01226, EC 2.1.2.11). Catalysed by 3-methyl-2-oxobutanoate hydroxymethyltransferase: panB (VA613_11240).
3) 2-Dehydropantoate <=> (R)-Pantoate. Reaction R02472.
4) New starting compound: L-Aspartate <=> beta-Alanine. L-Aspartate <=> beta-Alanine + CO2 (R00489, EC 4.1.1.11). Catalysed by aspartate 1-decarboxylase: panD (VA613_11250).
5) (R)-Pantoate + beta-Alanine <=> Pantothenate. ATP + (R)-Pantoate + beta-Alanine <=> AMP + Diphosphate + Pantothenate (R02473, EC 6.3.2.1). Catalysed by pantoate--beta-alanine ligase: panC (VA613_11245).

Reaction sequence 13 (genes listed for only part of it)
1) D-Glucose 1-phosphate <=> ADP-glucose. ATP + D-Glucose 1-phosphate <=> Diphosphate + ADP-glucose (R00948, EC 2.7.7.27). Catalysed by glucose-1-phosphate adenylyltransferase: glgC (VA613_11285).
2) ADP-glucose <=> Amylose. ADP-glucose + Amylose <=> ADP + Amylose (R02421, EC 2.4.1.21). Catalysed by starch synthase: glgA (VA613_11265).
3) Amylose <=> Starch (R02110, EC 2.4.1.18). Catalysed by 1,4-alpha-glucan branching enzyme: glgB (VA613_11270).
4) Starch <=> Maltodextrin. Reaction R11261.
5) Maltodextrin <=> 1-alpha-D-[(1->4)-alpha-D-Glucosyl](n-1)-alpha-D-glucopyranoside. Reaction R01824.
6) 1-alpha-D-[(1->4)-alpha-D-Glucosyl](n-1)-alpha-D-glucopyranoside <=> alpha,alpha-Trehalose. Reaction R11256.

Reaction sequence 14 (genes listed for only part of it)
1) Dimethylallyl diphosphate + Isopentenyl diphosphate <=> Geranyl diphosphate. Dimethylallyl diphosphate + Isopentenyl diphosphate <=> Diphosphate + Geranyl diphosphate (R01658, EC 2.5.1.1). Catalysed by farnesyl diphosphate synthase: VA613_04565.
2) Geranyl diphosphate + Isopentenyl diphosphate <=> trans,trans-Farnesyl diphosphate. Geranyl diphosphate + Isopentenyl diphosphate <=> Diphosphate + trans,trans-Farnesyl diphosphate (R02003, EC 2.5.1.10). Catalysed by farnesyl diphosphate synthase: VA613_04565.
3) trans,trans-Farnesyl diphosphate + Isopentenyl diphosphate <=> Geranylgeranyl diphosphate. Reaction R02061.

Further reactions
- Geranylgeranyl diphosphate <=> Prephytoene diphosphate. 2 Geranylgeranyl diphosphate <=> Diphosphate + Prephytoene diphosphate (R02065, EC 2.5.1.32). Catalysed by 15-cis-phytoene synthase: hpnD (VA613_08585).
- Prephytoene diphosphate <=> 15-cis-Phytoene. Prephytoene diphosphate <=> Diphosphate + 15-cis-Phytoene (R04218, EC 2.5.1.32). Catalysed by 15-cis-phytoene synthase: hpnD.
- D-Ribulose 1,5-bisphosphate <=> 2-Phosphoglycolate + 3-Phospho-D-glycerate. D-Ribulose 1,5-bisphosphate + Oxygen <=> 3-Phospho-D-glycerate + 2-Phosphoglycolate (R03140, EC 4.1.1.39). Catalysed by ribulose-bisphosphate carboxylase large chain: VA613_13920; ribulose-bisphosphate carboxylase small chain: VA613_13915.
- 2-Phosphoglycolate <=> Glycolate. 2-Phosphoglycolate + H2O <=> Glycolate + Orthophosphate (R01334, EC 3.1.3.18). Catalysed by phosphoglycolate phosphatase: VA613_05440.
- Glycolate + Oxygen <=> Glyoxylate + Hydrogen peroxide (R00475, EC 1.1.3.15). Catalysed by glycolate dehydrogenase FAD-linked subunit: VA613_00250; glycolate dehydrogenase FAD-binding subunit: glcE (VA613_00245); glycolate dehydrogenase iron-sulfur subunit: glcF (VA613_00235).
- Glycine <=> L-Serine. 5,10-Methylenetetrahydrofolate + Glycine + H2O <=> Tetrahydrofolate + L-Serine (R00945, EC 2.1.2.1). Catalysed by glycine hydroxymethyltransferase: glyA (VA613_11820).
- Glycine <=> Ammonia. Glycine + Tetrahydrofolate + NAD+ <=> 5,10-Methylenetetrahydrofolate + Ammonia + CO2 + NADH + H+ (R01221, EC 1.4.1.27). Catalysed by glycine cleavage system P protein (glycine dehydrogenase) subunit 1: gcvPA (VA613_01060); glycine cleavage system T protein (aminomethyltransferase): gcvT (VA613_01070); glycine cleavage system H protein: gcvH (VA613_01065).
- GTP <=> 2,5-Diamino-6-(5-phospho-D-ribosylamino)pyrimidin-4(3H)-one. GTP + 4 H2O <=> Formate + 2,5-Diamino-6-(5-phospho-D-ribosylamino)pyrimidin-4(3H)-one + 2 Orthophosphate (R00425, EC 3.5.4.25). Catalysed by 3,4-dihydroxy 2-butanone 4-phosphate synthase / GTP cyclohydrolase II: ribBA (VA613_11965).
- 2,5-Diamino-6-(5-phospho-D-ribosylamino)pyrimidin-4(3H)-one <=> 5-Amino-6-(5'-phosphoribosylamino)uracil. 2,5-Diamino-6-(5-phospho-D-ribosylamino)pyrimidin-4(3H)-one + H2O <=> 5-Amino-6-(5'-phosphoribosylamino)uracil + Ammonia (R03459, EC 3.5.4.26). Catalysed by diaminohydroxyphosphoribosylaminopyrimidine deaminase / 5-amino-6-(5-phosphoribosylamino)uracil reductase: ribD (VA613_11830).
- 5-Amino-6-(5'-phosphoribosylamino)uracil <=> 5-Amino-6-(5'-phospho-D-ribitylamino)uracil. 5-Amino-6-(5'-phospho-D-ribitylamino)uracil + NADP+ <=> 5-Amino-6-(5'-phosphoribosylamino)uracil + NADPH + H+ (R03458, EC 1.1.1.193). Catalysed by diaminohydroxyphosphoribosylaminopyrimidine deaminase / 5-amino-6-(5-phosphoribosylamino)uracil reductase: ribD.
- D-Ribulose 5-phosphate <=> L-3,4-Dihydroxybutan-2-one 4-phosphate. D-Ribulose 5-phosphate <=> L-3,4-Dihydroxybutan-2-one 4-phosphate + Formate (R07281, EC 4.1.99.12). Catalysed by 3,4-dihydroxy 2-butanone 4-phosphate synthase / GTP cyclohydrolase II: ribBA.
- 5-Amino-6-(1-D-ribitylamino)uracil + L-3,4-Dihydroxybutan-2-one 4-phosphate <=> 6,7-Dimethyl-8-(D-ribityl)lumazine. 5-Amino-6-(1-D-ribitylamino)uracil + L-3,4-Dihydroxybutan-2-one 4-phosphate <=> 6,7-Dimethyl-8-(D-ribityl)lumazine + 2 H2O + Orthophosphate (R04457, EC 2.5.1.78). Catalysed by 6,7-dimethyl-8-ribityllumazine synthase: ribH (VA613_11970).

The pathway described above: Biosynthesis of secondary metabolites - Thiobacillus sedimenti
KEGG pathway tsw01110
Class: Pathway map
